The Consensus Genome-Scale Metabolic Model of Yeast (hongzhonglu/digital_cell_course): Biosynthesis of unsaturated fatty acids
Organism: Saccharomyces cerevisiae S288C
3 reactions and 1 gene.

1. palmitoyl-CoA desaturase (n-C16:0CoA -> n-C16:1CoA), ER membrane (r_2182), EC 1.14.19.1
   H+ + palmitoyl-CoA + oxygen + NADH => 2 H2O + palmitoleoyl-CoA(4-) + NAD  (endoplasmic reticulum membrane)
   Genes: OLE1
   Evidence: PMID 22345606

2. stearoyl-CoA desaturase (n-C18:0CoA -> n-C18:1CoA), ER membrane (r_2183), EC 1.14.19.1
   H+ + stearoyl-CoA + oxygen + NADH => 2 H2O + NAD + oleoyl-CoA  (endoplasmic reticulum membrane)
   Genes: OLE1
   Evidence: PMID 22345606

3. palmitoyl-CoA hydrolase (r_4583), EC 3.1.2.-, 3.1.2.2
   H2O + trans-2,cis-9-octadecadienoyl-CoA => CoA + H+ + (9Z,12Z)-octadecadienoate  (cytoplasm)
   Note: metabolites observed in metabolomics data (PR #156)